Gut microbiome atlas model msp_0129: Riboflavin metabolism
Organism: [Clostridium] sp. CAG:58 (metagenomic species pangenome msp_0129)
5 reactions.
The model file names no subsystems; reactions are grouped by the subsystem or pathway that their identifiers have in BiGG, VMH, KEGG or MetaCyc, so a group may be only a fragment of its pathway.

1. 5-amino-6-(5-phosphoribitylamino)uracil:NADP+ 1'-oxidoreductase (rxn02474), EC 1.1.1.193
   NADPH + H+ + 5-Amino-6--5-phosphoribosylaminouracil → NADP + 5-Amino-6--5-phosphoribitylaminouracil  (cytosol)

2. pyrimidine phosphatase (rxn05039), EC 3.1.3.-
   H2O + 5-Amino-6--5-phosphoribitylaminouracil → Phosphate + H+ + 4--1-D-Ribitylamino-5-aminouracil  (cytosol)

3. ATP:FMN adenylyltransferase (rxn00122), EC 2.7.7.2
   ATP + FMN → PPi + FAD  (cytosol)

4. Riboflavin-5-phosphate phosphohydrolase (acid optimum) (rxn00391), EC 3.1.3.2
   H2O + FMN → Phosphate + H+ + Riboflavin  (cytosol)

5. ATP:riboflavin 5'-phosphotransferase (rxn00392), EC 2.7.1.26
   ATP + Riboflavin → ADP + FMN  (cytosol)